818.0 (lanl/friendlyNets): 6-hydroxymethyl-dihydropterin diphosphate biosynthesis II (Methanocaldococcus)
Organism: Bacteroides thetaiotaomicron
3 reactions.
The model file names no subsystems; reactions are grouped by the subsystem or pathway that their identifiers have in BiGG, VMH, KEGG or MetaCyc, so a group may be only a fragment of its pathway.

1. GTP cyclohydrolase IV (rxn20834_c0), EC 3.5.4.39
   H2O + GTP → PPi + Formate + 2 H+ + (4R)-4-[(S)-(2-amino-4-oxo-3,4,7,8-tetrahydropteridin-6-yl)(hydroxy)methyl]-1,3,2-dioxaphospholan-2-olate 2-oxide  (cytosol)

2. 7,8-dihydroneopterin 2',3'-cyclic phosphate 2'-phosphodiesterase (rxn22816_c0)
   (4R)-4-[(S)-(2-amino-4-oxo-3,4,7,8-tetrahydropteridin-6-yl)(hydroxy)methyl]-1,3,2-dioxaphospholan-2-olate 2-oxide + H2O → (1S,2R)-1-(2-amino-4-oxo-3,4,7,8-tetrahydropteridin-6-yl)-1,3-dihydroxypropan-2-yl phosphate + H+  (cytosol)

3. RXN-12358 (rxn22817_c0), EC 3.6.1.-
   H2O + (1S,2R)-1-(2-amino-4-oxo-3,4,7,8-tetrahydropteridin-6-yl)-1,3-dihydroxypropan-2-yl phosphate → Phosphate + Dihydroneopterin  (cytosol)